One subsystem of 133 (SBRG/bigg_models), a genome-scale metabolic model of an organism or community that the file does not name: 10 reactions and 9 genes.

reaction | equation | compartment | EC | gene rule | PMID
Phosphoribosylpyrophosphate synthetase | ATP + alpha-D-Ribose 5-phosphate <=> H+ + 5-Phospho-alpha-D-ribose 1-diphosphate + AMP | cytosol | 2.7.6.1 | ECH74115_1688 | -
ATP phosphoribosyltransferase | ATP + 5-Phospho-alpha-D-ribose 1-diphosphate => Diphosphate + 1-(5-Phosphoribosyl)-ATP | cytosol | 2.4.2.17 | ECH74115_2952 | -
Phosphoribosyl-ATP pyrophosphatase | H2O + 1-(5-Phosphoribosyl)-ATP => H+ + Diphosphate + 1-(5-Phosphoribosyl)-AMP | cytosol | 3.6.1.31 | ECH74115_2959 | -
Phosphoribosyl-AMP cyclohydrolase | H2O + 1-(5-Phosphoribosyl)-AMP => 1-(5-Phosphoribosyl)-5-[(5-phosphoribosylamino)methylideneamino]imidazole-4-carboxamide | cytosol | 3.5.4.19 | ECH74115_2959 | -
1-(5-phosphoribosyl)-5-[(5-phosphoribosylamino)methylideneamino)imidazole-4-carboxamide isomerase | 1-(5-Phosphoribosyl)-5-[(5-phosphoribosylamino)methylideneamino]imidazole-4-carboxamide <=> 5-[(5-phospho-1-deoxyribulos-1-ylamino)methylideneamino]-1-(5-phosphoribosyl)imidazole-4-carboxamide | cytosol | 5.3.1.16 | ECH74115_2957 | -
Imidazole-glycerol-3-phosphate synthase | 5-[(5-phospho-1-deoxyribulos-1-ylamino)methylideneamino]-1-(5-phosphoribosyl)imidazole-4-carboxamide + L-Glutamine => 5-Amino-1-(5-Phospho-D-ribosyl)imidazole-4-carboxamide + L-Glutamate + H+ + D-erythro-1-(Imidazol-4-yl)glycerol 3-phosphate | cytosol | 2.4.2.-, 4.1.3.-, 4.3.2. | ECH74115_2956 and ECH74115_2958 | -
Imidazoleglycerol-phosphate dehydratase | D-erythro-1-(Imidazol-4-yl)glycerol 3-phosphate => 3-(Imidazol-4-yl)-2-oxopropyl phosphate + H2O | cytosol | 4.2.1.19 | ECH74115_2955 | -
Histidinol-phosphate transaminase | L-Glutamate + 3-(Imidazol-4-yl)-2-oxopropyl phosphate => L-Histidinol phosphate + 2-Oxoglutarate | cytosol | 2.6.1.9 | ECH74115_2954 | -
Histidinol-phosphatase | H2O + L-Histidinol phosphate => Phosphate + L-Histidinol | cytosol | 3.1.3.15 | ECH74115_2955 | -
Histidinol dehydrogenase | 2 NAD+ + L-Histidinol + H2O => 2 NADH + L-Histidine + 3 H+ | cytosol | 1.1.1.23 | ECH74115_2953 | -

Subsystem: Histidine Metabolism